S3_minglc_871_04-11-2021 (andreas-wagner-uzh/community-assembly-2022): Fructose and mannose metabolism
Organism: an organism or community that the file does not name
8 reactions.
The model file names no subsystems; reactions are grouped by the subsystem or pathway that their identifiers have in BiGG, VMH, KEGG or MetaCyc, so a group may be only a fragment of its pathway.

1. D-Mannitol-1-phosphate phosphohydrolase
   H2O + mnl1p <=> Phosphate + mnl  (cytosol)

2. D-Mannitol:NAD+ 2-oxidoreductase
   NAD + mnl <=> NADH + H+ + fru  (cytosol)

3. D-mannose-6-phosphate aldose-ketose-isomerase
   man6p <=> 6-O-phosphonato-beta-D-fructofuranose  (cytosol)

4. 6-phosphofructokinase (pyrophosphate)
   PPi + 6-O-phosphonato-beta-D-fructofuranose <=> Phosphate + 1,6-di-O-phosphonato-beta-D-fructofuranose  (cytosol)

5. D-Fructose 1-phosphate D-glyceraldehyde-3-phosphate-lyase
   D-fructose-1-phosphate <=> Glycerone-phosphate + glyald  (cytosol)

6. L-Rhamnofuranose:NAD+ 1-oxidoreductase
   NAD + L-Rhamnofuranose <=> NADH + H+ + L-Rhamno-1,4-lactone  (cytosol)

7. L-rhamno-1,4-lactone lactonohydrolase
   H2O + L-Rhamno-1,4-lactone <=> L-Rhamnonate  (cytosol)

8. rxn01619
   2-Dehydro-3-deoxy-L-rhamnonate <=> Pyruvate + lald-L  (cytosol)